Phenylalanine metabolism in Escherichia coli TW10598
Subsystem of AGORA2 Escherichia coli TW10598, a genome-scale metabolic model of Escherichia coli TW10598, version 2.01. It holds 26 reactions and 28 genes.

1. 3-hydroxycinnamate hydroxylase (3HCINNMH), EC 1.14.13.-
   3-hydroxycinnamic acid + H+ + NADH + O2 => 2,3-dihydroxicinnamic acid + H2O + NAD+  (cytosol)
   Genes: TW10598_RS03740

2. 3-(3-hydroxy-phenyl)propionate hydroxylase (3HPPPNH), EC 1.14.13.-
   3-(3-hydroxy-phenyl)propionate + H+ + NADH + O2 => 3-(2,3-Dihydroxyphenyl)propanoate + H2O + NAD+  (cytosol)
   Genes: TW10598_RS03740

3. Cinnamate dioxygenase (CINNDO), EC 1.14.12.19, 1.14.12.-
   trans-Cinnamate + H+ + NADH + O2 => cis-3-(3-carboxyethenyl)-3,5-cyclohexadiene-1,2-diol + NAD+  (cytosol)
   Genes: TW10598_RS16225 or TW10598_RS16230

4. 2,3-dihydroxycinnamate dehydrogenase (DHCIND), EC 1.3.1.87
   cis-3-(3-carboxyethenyl)-3,5-cyclohexadiene-1,2-diol + NAD+ => 2,3-dihydroxicinnamic acid + H+ + NADH  (cytosol)
   Genes: TW10598_RS16240

5. 3-deoxy-D-arabino-heptulosonate 7-phosphate synthetase (DDPA), EC 4.1.2.15
   D-Erythrose 4-phosphate + H2O + Phosphoenolpyruvate => 2-Dehydro-3-deoxy-D-arabino-heptonate 7-phosphate + phosphate  (cytosol)
   Genes: (TW10598_RS05955 or TW10598_RS16565 or TW10598_RS11445) and unknown genes

6. 3-dehydroquinate synthase (DHQS), EC 4.2.3.4
   2-Dehydro-3-deoxy-D-arabino-heptonate 7-phosphate => 3-Dehydroquinate + phosphate  (cytosol)
   Genes: TW10598_RS21195

7. 3-dehydroquinate dehydratase, irreversible (DHQTi), EC 4.2.1.10
   3-Dehydroquinate => 3-Dehydroshikimate + H2O  (cytosol)
   Genes: TW10598_RS11380

8. shikimate dehydrogenase (SHK3Dr), EC 1.1.1.25
   3-Dehydroshikimate + H+ + NADPH <=> NADP+ + Shikimate  (cytosol)
   Genes: TW10598_RS20630 or TW10598_RS11375

9. shikimate kinase (SHKK), EC 2.7.1.71
   ATP + Shikimate => ADP + H+ + Shikimate 5-phosphate  (cytosol)
   Genes: 913091.3.233_1.peg

10. 3-phosphoshikimate 1-carboxyvinyltransferase (PSCVT), EC 2.5.1.19
   Phosphoenolpyruvate + Shikimate 5-phosphate <=> 5-O-(1-Carboxyvinyl)-3-phosphoshikimate + phosphate  (cytosol)
   Genes: 913091.3.1988_6.peg

11. chorismate synthase (CHORS), EC 4.2.3.5
   5-O-(1-Carboxyvinyl)-3-phosphoshikimate => chorismate + phosphate  (cytosol)
   Genes: 913091.3.4385.peg

12. chorismate mutase (CHORM), EC 5.4.99.5
   chorismate => Prephenate  (cytosol)
   Genes: 913091.3.2626_10.peg or 913091.3.4856_10_23.peg or 913091.3.4857_10_13.peg

13. L-arogenate:2-oxoglutarate aminotransferase (LARGNAT), EC 2.6.1.57
   L-Arogenate + Oxaloacetate <=> L-aspartate + Prephenate  (cytosol)
   Genes: 913091.3.2008_21.peg or 913091.3.3197_20.peg or 913091.3.3287_21.peg or 913091.3.3582_16.peg or 913091.3.4712_21.peg

14. prephenate dehydratase (PPNDH), EC 4.2.1.51
   H+ + Prephenate => CO2 + H2O + keto-phenylpyruvate  (cytosol)
   Genes: 913091.3.4857_10_13.peg

15. Phenylalanine Transaminase (PHETA1), EC 2.6.1.1, 2.6.1.42, 2.6.1.5, 2.6.1.57, 2.6.1.58, 2.6.1.9
   2-Oxoglutarate + L-phenylalanine <=> L-glutamate + keto-phenylpyruvate  (cytosol)
   Genes: 913091.3.2008_21.peg or 913091.3.3197_20.peg or 913091.3.3287_21.peg or 913091.3.3582_16.peg or 913091.3.4712_21.peg

16. Phenylpyruvate:Oxygen Oxidoreductase (Hydroxylating, Decarboxylating) (PPOR), EC 1.13.11.27
   O2 + keto-phenylpyruvate => 2-Hydroxyphenylacetate + CO2  (cytosol)
   Genes: TW10598_RS26025

17. 2-hydroxy-6-ketonona-2,4-dienedioic acid hydrolase (HKNDDH), EC 3.7.1.-
   H2O + 2-Hydroxy-6-oxonona-2,4-diene-1,9-dioate => H+ + 2-Oxopent-4-enoate + Succinate  (cytosol)
   Genes: TW10598_RS03750

18. 2-oxopent-4-enoate hydratase (OP4ENH), EC 4.2.1.80
   H2O + 2-Oxopent-4-enoate => 4-Hydroxy-2-oxopentanoate  (cytosol)
   Genes: TW10598_RS03755

19. 4-hydroxy-2-oxopentanoate aldolase (HOPNTAL), EC 4.1.3.39
   4-Hydroxy-2-oxopentanoate => Acetaldehyde + Pyruvate  (cytosol)
   Genes: TW10598_RS03765

20. 2-hydroxy-6-ketononotrienedioate hydrolase (HKNTDH), EC 3.7.1.14
   H2O + 2-hydroxy-6-ketononatrienedioate => Fumarate + H+ + 2-Oxopent-4-enoate  (cytosol)
   Genes: TW10598_RS03750

21. Melilotate 3-monooxygenase (MELTOX), EC 1.14.13.4
   H+ + Melilotate + NADH + O2 => 3-(2,3-Dihydroxyphenyl)propanoate + H2O + NAD+  (cytosol)
   Genes: TW10598_RS03740

22. Phenylacetate Coenzyme A Ligase (PACCOAL), EC 6.2.1.30
   ATP + CoA + phenylacetate => AMP + phenylacetyl-CoA(4-) + Diphosphate  (cytosol)

23. predicted multicomponent oxygenase/reductase subunit for phenylacetic acid degradation (PHACOAO), EC 1.14.13.149
   H2O + O2 + phenylacetyl-CoA(4-) => cis-dihydrodiol derivative of phenylacetyl-CoA  (cytosol)

24. Beta-ketoadipyl-CoA thiolase (KACOAT2), EC 2.3.1.16
   CoA + cis-dihydrodiol derivative of phenylacetyl-CoA + H2O => Acetyl-CoA + 3-hydroxyadipyl-CoA  (cytosol)

25. Phenylpropanoate Dioxygenase (PPPNDO), EC 1.14.12.19
   H+ + NADH + O2 + Phenylpropanoate => cis-3-(3-carboxyethyl)-3,5-cyclohexadiene-1,2-diol + NAD+  (cytosol)
   Genes: TW10598_RS16225 or TW10598_RS16230 or (TW10598_RS16245 and TW10598_RS16235)

26. 2,3-dihydroxyphenylpropionate dehydrogenase (DHPPD), EC 1.3.1.87
   cis-3-(3-carboxyethyl)-3,5-cyclohexadiene-1,2-diol + NAD+ => 3-(2,3-Dihydroxyphenyl)propanoate + H+ + NADH  (cytosol)
   Genes: TW10598_RS16240